AGORA2 Lactococcus garvieae Tac2: Vitamin A metabolism
Organism: Lactococcus garvieae Tac2
4 reactions and 7 genes.
Reactions are grouped by the subsystem they have in other AGORA2 strains.

1. Retinol Dehydrogenase (All-Trans), EC 1.1.1.1, 1.1.1.105
   Nicotinamide adenine dinucleotide + All-trans-Retinol ⇌ proton + Nicotinamide adenine dinucleotide - reduced + All-trans-Retinal  (cytoplasm)
   Genes: WP_003133355.1 or C268_RS0106665 or WP_003133786.1 or C268_RS0109330

2. Retinol Isomerase (11-Cis), EC 5.2.1.7
   All-trans-Retinol ⇌ 11-cis-retinol  (cytoplasm)
   Genes: WP_004258230.1

3. Long-Chain-Alcohol O-Fatty-Acyltransferase, EC 2.3.1.75, 2.3.1.76, 2.3.1.135
   Palmitoyl-CoA (n-C16:0CoA) + 11-cis-retinol ⇌ 11-Cis-Retinyl-Palmitate + Coenzyme A  (cytoplasm)
   Genes: C268_RS0110455 or pta [WP_014024545.1]

4. Acyl-CoA:retinol O-acyltransferase
   Acyl coenzyme A + All-trans-Retinol ⇌ Retinyl Ester + Coenzyme A + proton  (cytoplasm)
   Genes: pta [WP_014024545.1] or C268_RS0110455

Genes: C268_RS0110455, pta, WP_003133355.1, C268_RS0106665, WP_003133786.1, C268_RS0109330, WP_004258230.1